Model Exported from COBRA Toolbox (Ampholyt/ppa-yli-comparison): Pentose and glucuronate interconversions
Organism: Yarrowia lipolytica CLIB122
11 reactions and 14 genes.

1. D-arabinose 1-dehydrogenase (NAD)
   NAD + D-arabinose => H+_p+1 + NADH + D-arabinono-1,4-lactone  (cytoplasm)
   Genes: YALI0F30811g Closed in the default model.

2. arabinose reductase
   H+_p+1 + NADPH + L-arabinose => NADP(+) + L-arabinitol  (cytoplasm)
   Genes: YALI0D07634g

3. D-arabinose 1-dehydrogenase (NADP)
   NADP(+) + D-arabinose => H+_p+1 + NADPH + D-arabinono-1,4-lactone  (cytoplasm)
   Genes: YALI0A15906g or YALI0B07117g or YALI0B21780g or YALI0C09119g or YALI0C13508g or YALI0D04092g or YALI0E18348g or YALI0F06974g Closed in the default model.

4. xylose reductase
   H+_p+1 + NADPH + D-xylose => NADP(+) + xylitol  (cytoplasm)
   Genes: YALI0D07634g

5. xylitol dehydrogenase (D-xyulose-forming)
   NAD + xylitol => H+_p+1 + NADH + D-xylulose  (cytoplasm)
   Genes: YALI0E12463g

6. UDP-glucose:NAD+ 6-oxidoreductase
   UDP-D-glucose + H2O + 2 NAD <=> 3 H+_p+1 + 2 NADH + UDP-D-glucuronate  (cytoplasm)
   Genes: YALI0D02321g

7. erythrose reductase
   H+_p+1 + NADH + erythrose <=> NAD + erythritol  (cytoplasm)

8. arabinitol dehydrogenase
   H+_p+1 + NADH + D-xylulose <=> NAD + D-arabinitol  (cytoplasm)

9. xylulokinase
   ATP + D-xylulose => H+_p+1 + ADP + D-xylulose 5-phosphate  (cytoplasm)
   Genes: YALI0F10923g

10. D-arabinono-1,4-lactone oxidase
   oxygen + D-arabinono-1,4-lactone <=> hydrogen peroxide + dehydro-D-arabinono-1,4-lactone  (cytoplasm)
   Genes: YALI0A21263g

11. erythrose kinase
   D-erythrose 4-phosphate + ADP <=> ATP + erythrose  (cytoplasm)